Starch and sucrose metabolism in Homo sapiens
Subsystem of blankName (saracardoso/Metabolic_Models), a genome-scale metabolic model of Homo sapiens. It holds 38 reactions and 31 genes.

reaction | equation | compartment | EC | gene rule | PMID
MAR04122 | H2O + 2 NAD+ + UDP-glucose → 3 H+ + 2 NADH + UDP-glucuronate | cytosol | 1.1.1.22 | UGDH | 9737970, 9850599
MAR04837 | H2O + trehalose → 2 glucose | extracellular | 3.2.1.28 | TREH or PGGHG | 5125320, 8222277, 8773341, 9427547 Closed in the default model.
MAR09727 | UDP-glucose → H+ + UDP + glycogen | cytosol | 2.4.1.11 | GYS1 or GYS2 or PPP1R3C or PPP1R3B | - Closed in the default model.
MAR08568 | H2O + maltodecaose → fructose + maltononaose | cytosol | 3.2.1.1 | LYZL1 or AMY1B or AMY1C or AMY1A or AMY2B or AMY2A | -
MAR08570 | 2 H2O + maltononaose → 2 fructose + maltoheptaose | cytosol | 3.2.1.1 | LYZL1 or AMY1B or AMY1C or AMY1A or AMY2B or AMY2A | -
MAR08572 | H2O + maltoheptaose → fructose + maltohexaose | cytosol | 3.2.1.1 | LYZL1 or AMY1B or AMY1C or AMY1A or AMY2B or AMY2A | -
MAR08574 | H2O + maltohexaose → fructose + maltopentaose | cytosol | 3.2.1.1 | LYZL1 or AMY1B or AMY1C or AMY1A or AMY2B or AMY2A | -
MAR08576 | H2O + maltopentaose → fructose + maltotetraose | cytosol | 3.2.1.1 | LYZL1 or AMY1B or AMY1C or AMY1A or AMY2B or AMY2A | -
MAR08578 | H2O + maltotetraose → fructose + maltotriose | cytosol | 3.2.1.1 | LYZL1 or AMY1B or AMY1C or AMY1A or AMY2B or AMY2A | -
MAR08591 | H2O + maltotriose → glucose + maltose | cytosol | 3.2.1.20 | GANC or MGAM | -
MAR08582 | H2O + maltose → 2 fructose | cytosol | 3.2.1.1 | LYZL1 or AMY1B or AMY1C or AMY1A or AMY2B or AMY2A | -
MAR08587 | H2O + maltose → 2 glucose | cytosol | 3.2.1.20 | GANC or MGAM | -
MAR08580 | H2O + maltotriose → fructose + maltose | cytosol | 3.2.1.1 | LYZL1 or AMY1B or AMY1C or AMY1A or AMY2B or AMY2A | -
MAR08569 | H2O + maltodecaose → glucose + maltononaose | extracellular | 3.2.1.1 | LYZL1 or AMY1B or AMY1C or AMY1A or AMY2B or AMY2A | -
MAR08571 | 2 H2O + maltononaose → 2 glucose + maltoheptaose | extracellular | 3.2.1.1 | LYZL1 or AMY1B or AMY1C or AMY1A or AMY2B or AMY2A | -
MAR08573 | H2O + maltoheptaose → glucose + maltohexaose | extracellular | 3.2.1.1 | LYZL1 or AMY1B or AMY1C or AMY1A or AMY2B or AMY2A | -
MAR08575 | H2O + maltohexaose → glucose + maltopentaose | extracellular | 3.2.1.1 | LYZL1 or AMY1B or AMY1C or AMY1A or AMY2B or AMY2A | -
MAR08577 | H2O + maltopentaose → glucose + maltotetraose | extracellular | 3.2.1.1 | LYZL1 or AMY1B or AMY1C or AMY1A or AMY2B or AMY2A | -
MAR08579 | H2O + maltotetraose → glucose + maltotriose | extracellular | 3.2.1.1 | LYZL1 or AMY1B or AMY1C or AMY1A or AMY2B or AMY2A | -
MAR08581 | H2O + maltotriose → glucose + maltose | extracellular | 3.2.1.1 | LYZL1 or AMY1B or AMY1C or AMY1A or AMY2B or AMY2A | -
MAR03989 | H2O + maltose → 2 glucose | extracellular | 3.2.1.20 | CAPN3 or GAA or GANC or MGAM | 1885588, 2141837, 3128290, 6362728, 7358666 Closed in the default model.
MAR08592 | H2O + maltotriose → glucose + maltose | lysosome | 3.2.1.20 | GAA | -
MAR08589 | H2O + maltose → 2 glucose | lysosome | 3.2.1.20 | GAA | -
MAR08583 | 8 H2O + starch structure 1 → 8 glucose + starch structure 2 | extracellular | 3.2.1.3 | MGAM | - Closed in the default model.
MAR08584 | H2O + starch structure 2 → glucose + maltose | extracellular | 3.2.1.10 | SI | - Closed in the default model.
MAR00072: Alpha-Amylase, Extracellular (Glygn2 -> Glygn4) | 8 H2O + glycogenin G4G7 → 8 glucose + Glycogen, Structure 4 (Glycogenin-1,6-{2[1,4-Glc], [1,4-Glc]}) | extracellular | 3.2.1.1 | (SLC7A9 and SLC3A1) or SLC3A2 or AMY1B or AMY1C or AMY1A or AMY2B or AMY2A | -
MAR01560: Oligo-1, 6-Glucosidase (Glygn4 -> Glygn5), Extracellular | H2O + Glycogen, Structure 4 (Glycogenin-1,6-{2[1,4-Glc], [1,4-Glc]}) → glucose + Glycogen, Structure 5 (Glycogenin-2[1,4-Glc]) | extracellular | 3.2.1.10 | SI | - Closed in the default model.
MAR01812: Alpha, Alpha-Trehalase | H2O + trehalose → 2 glucose | cytosol | 3.2.1.28 | TREH or PGGHG | - Closed in the default model.
MAR02021: UDPglucose Pyrophosphohydrolase | H2O + UDP-glucose → 2 H+ + UMP + glucose-1-phosphate | extracellular | 3.6.1.45 | ENPP3 or ENPP1 | 11579996, 11946484, 12429023, 12846830, 1315502, 2822037, 2848456, 3001038, 4403504, 7532398, 7860751, 8001561
MAR05395 | glycogenin + 8 UDP-glucose → glycogenin G8 + 8 H+ + 8 UDP | cytosol | 2.4.1.186 | GYG2 or GYG1 | 12133002, 4475632, 5810070
MAR05396 | glycogenin G8 + 3 UDP-glucose → glycogenin G11 + 3 H+ + 3 UDP | cytosol | 2.4.1.11 | GYG2 or GYS1 or GYS2 or GYG1 | 12133002, 4475632, 5810070
MAR05397 | glycogenin G11 → glycogenin G4G7 | cytosol | 2.4.1.18 | GBE1 | 12133002, 4475632, 5810070
MAR05398 | glycogenin G4G7 + 3 Pi → 3 glucose-1-phosphate + glycogenin G4G4 | cytosol | 2.4.1.1 | PYGM or PYGL or PYGB | 12133002, 4475632, 5810070
MAR08585 | 1,3-bisphospho-D-glycerate + glucose-1-phosphate → 3-phospho-D-glycerate + glucose-1,6-bisphosphate | cytosol | 2.7.1.106 | PGM2L1 | -
MAR05399 | glycogenin G4G4 → glycogenin G7G1 | cytosol | 2.4.1.25 | AGL | 12133002, 4475632, 5810070
MAR05400 | glycogenin G7G1 + H2O → glucose + glycogenin G7 | cytosol | 3.2.1.33 | AGL | 12133002, 4475632, 5810070
MAR05401 | glycogenin G7 + 7 Pi → 7 glucose-1-phosphate + glycogenin | cytosol | 2.4.1.1 | PYGM or PYGL or PYGB | 12133002, 4475632, 5810070
MAR01380: Glycogen Debranching Enzyme | glycogenin G4G4 + H2O → glucose + glycogenin G7 | cytosol | 3.2.1.33 | AGL | 1374391

Genes: CAPN3, GAA, GANC, MGAM, UGDH, TREH, PGGHG, GYG2, GYG1, GYS1, GYS2, PPP1R3C, PPP1R3B, GBE1, PYGM, PYGL, PYGB, AGL, LYZL1, AMY1B, AMY1C, AMY1A, AMY2B, AMY2A, SI, PGM2L1, SLC7A9, SLC3A1, SLC3A2, ENPP3, ENPP1